One subsystem of lane122s000601_bin.2.o (franciscozorrilla/soil_auxo), a genome-scale metabolic model of an organism or community that the file does not name: 3 reactions.
The model file names no subsystems; reactions are grouped by the subsystem or pathway that their identifiers have in BiGG, VMH, KEGG or MetaCyc, so a group may be only a fragment of its pathway.

1. Shikimate kinase
   ATP + Shikimate => ADP + Shikimate 5-phosphate + H+  (cytosol)

2. Phosphoserine:homoserine phosphotransferase
   L-Homoserine + O-Phospho-L-serine => O-Phospho-L-homoserine + L-Serine  (cytosol)

3. Phenylpyruvate oxidation chemical
   O2 + Phenylpyruvate => Benzaldehyde + H+ + Oxalate  (cytosol)

Subsystem: Amino Acid Metabolism